glycine biosynthesis II in Clostridiales bacterium S5-A14a
Subsystem of 1230734.0 (lanl/friendlyNets), a genome-scale metabolic model of Clostridiales bacterium S5-A14a. It holds 3 reactions.
The model file names no subsystems; reactions are grouped by the subsystem or pathway that their identifiers have in BiGG, VMH, KEGG or MetaCyc, so a group may be only a fragment of its pathway.

reaction | equation | compartment | EC | gene rule | PMID
rxn25042_c0: RXN-8629 | DIHYDROLIPOYL-GCVH + NAD → PROTEIN-LIPOYLLYSINE + NADH + H+ | cytosol | 1.8.1.4 | - | -
rxn19764_c0: glycine:H-protein-lipoyllysine oxidoreductase (decarboxylating, acceptor-amino-methylating) | Glycine + H+ + PROTEIN-LIPOYLLYSINE → CO2 + AMINOMETHYLDIHYDROLIPOYL-GCVH | cytosol | 1.4.4.2 | - | -
rxn19766_c0: [protein]-8-S-aminomethyldihydrolipoyllysine:tetrahydrofolate aminomethyltransferase (ammonia-forming) | AMINOMETHYLDIHYDROLIPOYL-GCVH + Tetrahydrofolate → NH3 + 5-10-Methylenetetrahydrofolate + DIHYDROLIPOYL-GCVH | cytosol | 2.1.2.10 | - | -